One subsystem of SRR9275068.asm1 (Gibbons-Lab/2021_microbiome_course_data), a genome-scale metabolic model of an organism or community that the file does not name: 8 reactions and 5 genes.
The model file names no subsystems; reactions are grouped by the subsystem or pathway that their identifiers have in BiGG, VMH, KEGG or MetaCyc, so a group may be only a fragment of its pathway.

reaction | equation | compartment | EC | gene rule | PMID
Aldehyde dehydrogenase  propanal  NAD | H2O + Nicotinamide adenine dinucleotide + Propanal -> 2 H+ + Nicotinamide adenine dinucleotide - reduced + Propionate (n-C3:0) | cytosol | - | k141_39_165 | -
Aldehyde dehydrogenase  aminoacetaldehyde  NAD | Aminoacetaldehyde C2H5NO + H2O + Nicotinamide adenine dinucleotide -> Glycine + 2 H+ + Nicotinamide adenine dinucleotide - reduced | cytosol | - | k141_39_165 | -
Aldehyde dehydrogenase  hexanal  NAD | H2O + Hexanal + Nicotinamide adenine dinucleotide -> 2 H+ + Hexanoate (n-C6:0) + Nicotinamide adenine dinucleotide - reduced | cytosol | 1.2.1.3, 1.2.1.36, 1.2.1.48, 1.2.1.5 | k141_39_165 | -
Arabinose reductase | L-Arabinose + H+ + Nicotinamide adenine dinucleotide phosphate - reduced <-> L Arabinitol + Nicotinamide adenine dinucleotide phosphate | cytosol | 1.1.1.2, 1.1.1.21 | k141_58_160 | -
Alpha N arabinofuranosidase | Alpha L Arabinan + 3 H2O -> 3 L-Arabinose | extracellular space | - | k141_37_12 | -
Methyl cis aconitase | 2-Methylcitrate <-> Methylisocitrate | cytosol | - | - | -
Maltodextrin glucosidase  dextrin | Dextrin + 2 H2O -> 2 D-Glucose | cytosol | - | k141_24_13 | -
Tartrate decarboxylase | H+ + L-tartrate -> CO2 + (R)-Glycerate | cytosol | 4.1.1.73 | k141_33_50 | -

Subsystem: Carbohydrates and related molecules